One subsystem of iPfu, Genome-scale metabolic model of Pyrococcus furiosus Strain DSM 3638 (zhanglab/GEM-iPfu), a genome-scale metabolic model of an organism or community that the file does not name: 4 reactions and 4 genes.

1. L-Histidine:tRNA(His) ligase (AMP-forming), EC 6.1.1.21
   ATP + L-Histidine (His-L) + tRNA(His) ⇌ Diphosphate + AMP + L-Histidyl-tRNA(His)  (cytosol)
   Genes: PF0264

2. ADP-dependent 2-(Imidazol-4-yl)acetate:CoA ligase (ACS4-A), EC 6.2.1.13
   ADP + Phosphate + Imidazol-4-acetyl-CoA → ATP + Coenzyme A (CoA) + Imidazole-4-acetate  (cytosol)
   Genes: PF1837 and PF1085
   Evidence: PMID 24669200

3. Imidazol-4-acetyl-CoA ferredoxin oxidoreductase
   Coenzyme A (CoA) + 2 Oxidized ferredoxin (2[4Fe-4S]) (Fdox) + Imidazol-5-yl-pyruvate ⇌ CO2 + 2 Proton (H+) + 2 Reduced ferredoxin (2[4Fe-4S]) (Fdred) + Imidazol-4-acetyl-CoA  (cytosol)
   Evidence: PMID 24163338

4. GDP-dependent 2-(Imidazol-4-yl)acetate:CoA ligase (ACS4-G), EC 6.2.1.13
   Phosphate + GDP + Imidazol-4-acetyl-CoA → Coenzyme A (CoA) + GTP + Imidazole-4-acetate  (cytosol)
   Genes: PF1787 and PF1085
   Evidence: PMID 24669200

Subsystem: "Histidine Metabolism"